miBC2022_Adlercreutzia_murintestinalis_DSM112345-draft (thh32/MiMiC2): L-glutamate degradation II
Organism: an organism or community that the file does not name
7 reactions and 3 genes.

reaction | equation | compartment | EC | gene rule | PMID
rxn00260_c0: L-Aspartate:2-oxoglutarate aminotransferase | 2-Oxoglutarate + L-Aspartate <=> L-Glutamate + Oxaloacetate | cytosol | 2.6.1.1 | NODE_23_length_30462_cov_14.900444_18678_17551 | -
rxn00493_c0: L-Phenylalanine:2-oxoglutarate aminotransferase | 2-Oxoglutarate + L-Phenylalanine <=> L-Glutamate + Phenylpyruvate | cytosol | 2.6.1.1, 2.6.1.57, 2.6.1.27 | NODE_12_length_66642_cov_15.469842_31195_32427 or NODE_23_length_30462_cov_14.900444_18678_17551 or NODE_4_length_115704_cov_15.008121_91026_92030 | -
rxn00527_c0: L-Tyrosine:2-oxoglutarate aminotransferase | 2-Oxoglutarate + L-Tyrosine <=> L-Glutamate + p-hydroxyphenylpyruvate | cytosol | 2.6.1.1 | NODE_23_length_30462_cov_14.900444_18678_17551 or NODE_4_length_115704_cov_15.008121_91026_92030 | -
rxn00647_c0: L-Cysteine:2-oxoglutarate aminotransferase | 2-Oxoglutarate + L-Cysteine <=> L-Glutamate + Mercaptopyruvate | cytosol | 2.6.1.1 | NODE_23_length_30462_cov_14.900444_18678_17551 | -
rxn01757_c0: L-Cysteate:2-oxoglutarate aminotransferase | 2-Oxoglutarate + L-Cysteate <=> L-Glutamate + 3-Sulfopyruvate | cytosol | 2.6.1.1 | NODE_23_length_30462_cov_14.900444_18678_17551 | -
rxn01906_c0: 3-Sulfino-L-alanine:2-oxoglutarate aminotransferase | 2-Oxoglutarate + 3-Sulfinoalanine <=> L-Glutamate + 3-Sulfinopyruvate | cytosol | 2.6.1.1 | NODE_23_length_30462_cov_14.900444_18678_17551 | -
rxn15507_c0: L-erythro-4-Hydroxyglutamate:2-oxoglutarate aminotransferase | 2-Oxoglutarate + (2S,4R)-2-amino-4-hydroxypentanedioate <=> L-Glutamate + (2R)-2-hydroxy-4-oxopentanedioate | cytosol | 2.6.1.1 | NODE_23_length_30462_cov_14.900444_18678_17551 | -

Genes: NODE_23_length_30462_cov_14.900444_18678_17551, NODE_12_length_66642_cov_15.469842_31195_32427, NODE_4_length_115704_cov_15.008121_91026_92030